Path2Models BMID000000141175: Ubiquinone and other terpenoid-quinone biosynthesis
Organism: Listeria seeligeri serovar 1/2b (strain ATCC 35967 / DSM 20751 / CIP 100100 / SLCC 3954)
19 reactions and 17 genes.
The model assigns no subsystems; reactions are grouped by the KEGG pathway of their KEGG reaction, so a group may be only a fragment of its pathway. Arrows are two-way because the pipeline did not curate directions.

- H2O + 1,4-dihydroxy-2-naphthoyl-CoA(4-) <=> H(+) + 4-(2'-carboxyphenyl)-4-oxobutyryl-CoA in the intracellular. 4-(2-carboxyphenyl)-4-oxobutanoyl-CoA dehydratase (cyclizing) (EC 4.1.3.36), encoded by menB [lse_1641] or MetaCyc_GI10_1664_MONOMER.
- diphosphate(3-) + AMP + 4-(2'-carboxyphenyl)-4-oxobutyryl-CoA <=> CoA + 2-succinatobenzoate + ATP in the intracellular. O-Succinylbenzoate:CoA ligase (AMP-forming) (EC 6.2.1.26), encoded by LSE_RS08145 [lse_1640] or MetaCyc_GI10_1663_MONOMER.
- 2-succinatobenzoate + H2O <=> (1R,6R)-2-(3-carboxylatopropanoyl)-6-hydroxycyclohexa-2,4-diene-1-carboxylate in the intracellular. (1R,6R)-6-hydroxy-2-succinylcyclohexa-2,4-diene-1-carboxylate hydrolyase (2-succinylbenzoate-forming) (EC 4.2.1.113), encoded by menC [lse_2420] or MetaCyc_GI10_1666_MONOMER.
- (1R,6R)-2-(3-carboxylatopropanoyl)-6-hydroxycyclohexa-2,4-diene-1-carboxylate + pyruvate <=> 2-succinyl-5-enolpyruvyl-6-hydroxy-3-cyclohexene-1-carboxylate in the intracellular. 2-succinyl-6-hydroxy-2,4-cyclohexadiene-1-carboxylate synthase (EC 4.2.99.20), encoded by menH [lse_1642] or MetaCyc_GI10_1665_MONOMER.
- H(+) + 2-oxoglutarate + isochorismate(2-) <=> CO(2) + 2-succinyl-5-enolpyruvyl-6-hydroxy-3-cyclohexene-1-carboxylate in the intracellular. 2-succinyl-5-enolpyruvyl-6-hydroxy-3-cyclohexene-1-carboxylate synthase (EC 2.2.1.9), encoded by menD [lse_1643] or MetaCyc_GI10_1666_MONOMER.
- 1,4-dihydroxy-2-naphthoate + all-trans-Octaprenyl diphosphate <=> diphosphate(3-) + CO(2) + 2-Demethylmenaquinone in the intracellular. all-trans-polyprenyl diphosphate:1,4-dihydroxy-2-naphthoate polyprenyltransferase (EC 2.5.1.74), encoded by LSE_RS08170 [lse_1645].
- H(+) + S-adenosyl-L-homocysteine + Menaquinone <=> S-adenosyl-L-methionine + 2-Demethylmenaquinone in the intracellular. S-adenosyl-L-methione:demethylmenaquinone methyltransferase (EC 2.1.1.163), encoded by menG [lse_1917].
- H(+) + Phylloquinone + S-adenosyl-L-homocysteine <=> S-adenosyl-L-methionine + demethylphylloquinone in the intracellular. R06859 (EC 2.1.1.163), encoded by menG [lse_1917].
- 1,4-dihydroxy-2-naphthoate + Phytyl diphosphate <=> diphosphate(3-) + CO(2) + demethylphylloquinone in the intracellular. R06858 (EC 2.5.1.-), encoded by LSE_RS08170 [lse_1645].
- H(+) + 4-hydroxy-3-octaprenylbenzoate <=> CO(2) + 2-octaprenylphenol in the intracellular. 3-octaprenyl-4-hydroxybenzoate carboxy-lyase (EC 4.1.1.-), no gene assigned.
- 3-(all-trans-octaprenyl)benzene-1,2-diol + H2O + NADP(+) <=> H(+) + 2-octaprenylphenol + dioxygen + NADPH in the intracellular. R04987 (EC 1.14.13.-), no gene assigned.
- 4-hydroxybenzoate + all-trans-Octaprenyl diphosphate <=> diphosphate(3-) + 4-hydroxy-3-octaprenylbenzoate in the intracellular. all-trans-octaprenyl-diphosphate:4-hydroxybenzoate 3-octaprenyltransferase (EC 2.5.1.-, 2.5.1.39), encoded by MetaCyc_GI10_2624_MONOMER.
- S-adenosyl-L-homocysteine + 2-Polyprenyl-3-methyl-6-methoxy-1,4-benzoquinone <=> S-adenosyl-L-methionine + 2-Polyprenyl-6-methoxy-1,4-benzoquinone in the intracellular. R08774 (EC 2.1.1.201), encoded by menG [lse_1917].
- H(+) + S-adenosyl-L-homocysteine + 2-Octaprenyl-3-methyl-6-methoxy-1,4-benzoquinone <=> S-adenosyl-L-methionine + 6-methoxy-2-octaprenyl-1,4-benzoquinone in the intracellular. methyltransferase (EC 2.1.1.163, 2.1.1.201), encoded by menG [lse_1917].
- H(+) + 2-methoxy-6-(all-trans-octaprenyl)phenol + S-adenosyl-L-homocysteine <=> S-adenosyl-L-methionine + 3-(all-trans-octaprenyl)benzene-1,2-diol in the intracellular. S-adenosyl-L-methionine:3-(all-trans-octaprenyl)benzene-1,2-diol 2-O-methyltransferase (EC 2.1.1.222, 2.1.1.64), no gene assigned.
- chorismate(2-) <=> isochorismate(2-) in the intracellular. chorismate hydroxymutase (EC 5.4.4.2, 5.4.99.6), encoded by LSE_RS08165 [lse_1644] or MetaCyc_GI10_1667_MONOMER.
- 2-oxoglutarate + L-tyrosine zwitterion <=> 3-(4-hydroxyphenyl)pyruvate + L-glutamate in the intracellular. L-tyrosine:2-oxoglutarate aminotransferase (EC 2.6.1.1, 2.6.1.5, 2.6.1.57, 2.6.1.9), encoded by LSE_RS09485 [lse_1883] or hisC [lse_1911].
- H2O + 1,4-dihydroxy-2-naphthoyl-CoA(4-) <=> H(+) + CoA + 1,4-dihydroxy-2-naphthoate in the intracellular. 1,4-dihydroxy-2-naphthoyl-CoA hydrolase (EC 3.1.2.28), no gene assigned.
- H2O + 4-hydroxybenzoyl-CoA(4-) <=> H(+) + CoA + 4-hydroxybenzoate in the intracellular. 4-Hydroxybenzoyl-CoA hydrolase (EC 3.1.2.23), encoded by MetaCyc_GI10_1223_MONOMER.

Genes: menH, MetaCyc_GI10_1665_MONOMER, menB, MetaCyc_GI10_1664_MONOMER, LSE_RS08145, MetaCyc_GI10_1663_MONOMER, menC, MetaCyc_GI10_1666_MONOMER, menD, LSE_RS08165, MetaCyc_GI10_1667_MONOMER, menG, LSE_RS08170, LSE_RS09485, hisC, MetaCyc_GI10_2624_MONOMER, MetaCyc_GI10_1223_MONOMER